One subsystem of Path2Models BMID000000140973, a genome-scale metabolic model of Allochromatium vinosum (strain ATCC 17899 / DSM 180 / NBRC 103801 / D): 27 reactions and 46 genes.
The model assigns no subsystems; reactions are grouped by the KEGG pathway of their KEGG reaction, so a group may be only a fragment of its pathway. Arrows are two-way because the pipeline did not curate directions.

- H2O + cis-aconitate(3-) ⇌ isocitrate(3-) in the intracellular. isocitrate hydro-lyase (cis-aconitate-forming) (EC 4.2.1.3), encoded by Alvin_0079 or Alvin_1513.
- isocitrate(3-) ⇌ succinate(2-) + glyoxylate in the intracellular. isocitrate glyoxylate-lyase (succinate-forming) (EC 4.1.3.1), encoded by Alvin_1848.
- L-serine + glyoxylate ⇌ glycine + 3-hydroxypyruvate in the intracellular. L-Serine:glyoxylate aminotransferase (EC 2.6.1.45), encoded by Alvin_0550 or Alvin_1774.
- (6R)-5,10-methylenetetrahydrofolate + H2O + glycine ⇌ L-serine + (6S)-5,6,7,8-tetrahydrofolate in the intracellular. 5,10-Methylenetetrahydrofolate:glycine hydroxymethyltransferase (EC 2.1.2.1), encoded by Alvin_1774 or Alvin_0915 or MetaCyc_GCJK_1807_MONOMER.
- glycine + (6S)-5,6,7,8-tetrahydrofolate + NAD(+) ⇌ NADH(2-) + CO(2) + NH4(+) + (6R)-5,10-methylenetetrahydrofolate in the intracellular. glycine synthase (EC 1.4.4.2, 1.8.1.4, 2.1.2.10), encoded by Alvin_0914 or Alvin_0915 or MetaCyc_GCJK_929_MONOMER.
- formate + NAD(+) ⇌ NADH(2-) + CO(2) in the intracellular. Formate:NAD+ oxidoreductase (EC 1.2.1.2), encoded by Alvin_2451 or Alvin_2452 or Alvin_2453 or Alvin_2454 or MetaCyc_GCJK_2508_MONOMER or MetaCyc_GCJK_2509_MONOMER.
- H(+) + CO(2) + ferrocytochrome b1 ⇌ formate + ferricytochrome b1 in the intracellular. Formate:ferricytochrome-b1 oxidoreductase (EC 1.2.2.1), encoded by MetaCyc_GCJK_2508_MONOMER or MetaCyc_GCJK_2509_MONOMER.
- H2O + 10-formyltetrahydrofolate(2-) ⇌ H(+) + formate + (6S)-5,6,7,8-tetrahydrofolate in the intracellular. 10-Formyltetrahydrofolate amidohydrolase (EC 3.5.1.10), no gene assigned.
- H(+) + NADH(2-) + 3-hydroxypyruvate ⇌ D-glycerate + NAD(+) in the intracellular. D-Glycerate:NAD+ 2-oxidoreductase (EC 1.1.1.26, 1.1.1.29, 1.1.1.79, 1.1.1.81), encoded by Alvin_0475.
- H(+) + 3-hydroxypyruvate + NADPH ⇌ D-glycerate + NADP(+) in the intracellular. D-Glycerate:NADP+ 2-oxidoreductase (EC 1.1.1.79, 1.1.1.81, 1.1.1.92), encoded by Alvin_0475.
- H(+) + acetoacetyl-CoA(4-) + NADPH ⇌ (R)-3-hydroxybutanoyl-CoA(4-) + NADP(+) in the intracellular. (R)-3-Hydroxybutanoyl-CoA:NADP+ oxidoreductase (EC 1.1.1.36), encoded by Alvin_0066.
- H2O + crotonoyl-CoA(4-) ⇌ (R)-3-hydroxybutanoyl-CoA(4-) in the intracellular. (3R)-3-Hydroxybutanoyl-CoA hydro-lyase (EC 1.1.1.36, 4.2.1.55), encoded by MetaCyc_GCJK_635_MONOMER.
- H(+) + NADPH + glyoxylate ⇌ glycolate + NADP(+) in the intracellular. glycolate:NADP+ oxidoreductase (EC 1.1.1.26, 1.1.1.79), encoded by Alvin_0157 or Alvin_0158 or Alvin_0174 or Alvin_1931.
- hydrogen peroxide + glyoxylate ⇌ glycolate + dioxygen in the intracellular. Glycolate:oxygen 2-oxidoreductase (EC 1.1.3.-, 1.1.3.15), encoded by Alvin_0157 or Alvin_0158 or Alvin_0174 or Alvin_1931.
- H2O + 2-phosphonatoglycolate(3-) ⇌ glycolate + phosphate in the intracellular. 2-Phosphoglycolate phosphohydrolase (EC 3.1.3.18), encoded by Alvin_0271 or Alvin_0578 or Alvin_0728 or MetaCyc_GCJK_278_MONOMER or MetaCyc_GCJK_589_MONOMER.
- H(+) + NADH(2-) + glyoxylate ⇌ glycolate + NAD(+) in the intracellular. Glycolate:NAD+ oxidoreductase (EC 1.1.1.26, 1.1.1.29, 1.1.1.79), encoded by Alvin_0157 or Alvin_0158 or Alvin_0174 or Alvin_1931.
- AH2 + glyoxylate ⇌ glycolate + an oxidized electron acceptor in the intracellular. glycolate:acceptor 2-oxidoreductase (EC 1.1.99.14), encoded by Alvin_0157 or Alvin_0158 or Alvin_0174 or Alvin_1931.
- H(+) + NADH(2-) + oxaloacetate ⇌ NAD(+) + (S)-malate in the intracellular. (S)-malate:NAD+ oxidoreductase (EC 1.1.1.299, 1.1.1.37, 1.1.1.38), no gene assigned.
- H2O + acetyl-CoA(4-) + glyoxylate ⇌ H(+) + CoA + (S)-malate in the intracellular. acetyl-CoA:glyoxylate C-acetyltransferase (thioester-hydrolysing, carboxymethyl-forming) (EC 2.3.3.9, 4.1.3.2), encoded by Alvin_2606 or MetaCyc_GCJK_2666_MONOMER.
- 2 H(+) + 3-phospho-D-glycerate + 2-phosphonatoglycolate(3-) ⇌ D-ribulose 1,5-bisphosphate(4-) + dioxygen in the intracellular. D-Ribulose 1,5-bisphosphate oxygenase (EC 4.1.1.-, 4.1.1.39), encoded by Alvin_1365 or Alvin_1366 or Alvin_2545 or Alvin_2749 or Alvin_2750 or Alvin_2751 or MetaCyc_GCJK_2813_MONOMER.
- 2 H2O + dioxygen ⇌ 2 hydrogen peroxide in the intracellular. hydrogen-peroxide:hydrogen-peroxide oxidoreductase (EC 1.11.1.21, 1.11.1.6), encoded by MetaCyc_GCJK_493_MONOMER.
- H(+) + L-glutamine zwitterion + ADP + phosphate ⇌ NH4(+) + ATP + L-glutamate in the intracellular. L-Glutamate:ammonia ligase (ADP-forming) (EC 6.3.1.2), encoded by Alvin_3000 or MetaCyc_GCJK_3065_MONOMER.
- 2-oxoglutarate + glycine ⇌ glyoxylate + L-glutamate in the intracellular. Glycine:2-oxoglutarate aminotransferase (EC 2.6.1.4, 2.6.1.44), encoded by Alvin_0550.
- 2 H(+) + 2 reduced ferredoxin + 2-oxoglutarate + L-glutamine zwitterion ⇌ 2 oxidized ferredoxin + 2 L-glutamate in the intracellular. L-glutamate:ferredoxin oxidoreductase (transaminating) (EC 1.4.7.1), encoded by MetaCyc_GCJK_33_MONOMER.
- H2O + cis-aconitate(3-) ⇌ citrate in the intracellular. citrate hydro-lyase (cis-aconitate-forming) (EC 4.2.1.3, 4.2.1.4), encoded by Alvin_0079 or Alvin_1513 or MetaCyc_GCJK_1535_MONOMER.
- H2O + acetyl-CoA(4-) + oxaloacetate ⇌ H(+) + CoA + citrate in the intracellular. acetyl-CoA:oxaloacetate C-acetyltransferase (thioester-hydrolysing) (EC 2.3.3.1, 2.3.3.3, 4.1.3.7), encoded by Alvin_2161 or Alvin_3052 or MetaCyc_GCJK_2205_MONOMER or MetaCyc_GCJK_3117_MONOMER.
- CoA + acetoacetyl-CoA(4-) ⇌ 2 acetyl-CoA(4-) in the intracellular. Acetyl-CoA:acetyl-CoA C-acetyltransferase (EC 2.3.1.16, 2.3.1.9), encoded by Alvin_0063.

Subsystem: Glyoxylate and dicarboxylate metabolism